Pathway: ABC transporters - Francisella tularensis subsp. holarctica FTNF002-00
KEGG pathway fta02010
Organism: Francisella tularensis subsp. holarctica FTNF002-00 (Prokaryotes > Bacteria > other Gammaproteobacteria > Francisella)
The steps and any description are KEGG's general ones. This genome's genes are matched to them by orthology.
Class: Environmental Information Processing > Membrane transport

Interactions and regulation (reference wiring, genes placed by orthology):
- Lipoprotein is linked to the complex of lolD + FTA_0500 [lolC_E_F] (relation type not given).
- Putrescine is linked to the complex of FTA_0715 [potI] + FTA_0717 [potG] + FTA_1667 [potF] + FTA_0716 [potH] (relation type not given).
- Lipopolysaccharide is linked to the complex of FTA_1124 [lptB] + FTA_1566 [lptG] + FTA_1565 [lptF] (relation type not given).
- D-Methionine is linked to the complex of FTA_0888 [metN] + FTA_0887 [metI] (relation type not given).
- Oligopeptide is linked to FTA_1745 [oppD] (relation type not given).
- Phospholipid is linked to the complex of FTA_0735 [mlaF]/FTA_0546 [mlaF] + ttg2B/FTA_0736 [mlaE] + ttg2 + FTA_0734 [mlaD]/FTA_0544 [mlaD] + FTA_0542 [mlaB] (relation type not given).

Genes:
- FTA_1667: hypothetical protein [K11073]
- FTA_0715: ABC transporter, permease protein [K11074]
- FTA_0716: polyamine ABC transporter, permease protein [K11075]
- FTA_0717: polyamine ABC transporter, ATP-binding protein [K11076; EC 7.6.2.16]
- ttg2 (FTA_0543): ABC transporter, involved in resistacne to organic solvent [K07323]
- FTA_0734: mammalian cell entry (mce) related protein [K02067]
- FTA_0544: ABC transporter, periplasmic component [K02067]
- FTA_0736: ABC transporter, membrane protein [K02066]
- ttg2B (FTA_0545): toluene tolerance protein [K02066]
- FTA_0542: conserved hypothetical protein [K07122]
- FTA_0735: ABC transporter, ATP-binding protein [K02065]
- FTA_0546: ABC transporter, ATP-binding protein [K02065]
- FTA_0887: ABC transporter, permease protein [K02072, K02073]
- FTA_0888: ABC transporter,ATP-binding subunit [K02071]
- FTA_1745: ABC transporter, ATP-binding protein [K15583]
- FTA_0500: lipoprotein releasing system, transmembrane protein, LolC/E family [K09808]
- lolD (FTA_0501): lipoprotein-releasing system, ATP-binding protein [K09810; EC 7.6.2.-]
- FTA_1565: putative permease, YjgP/YjgQ family protein [K07091]
- FTA_1566: putative permease YjgP/YjgQ family protein [K11720]
- FTA_1124: ABC transporter, ATP-binding protein [K06861; EC 7.5.2.5]
- FTA_1581: ABC transporter, ATP-binding protein [K16012]
- FTA_1580: ABC transporter, ATP-binding membrane protein [K16013]
